Exchange in an organism or community that the file does not name
Subsystem of 2015_08_06_model (marichards/methanococcus), a genome-scale metabolic model of an organism or community that the file does not name. It holds 55 reactions.

1. GramNegativeBiomass auto biomass (biomass0)
   0.246697 L-Arginine [cytosol] + 0.00309647 CoA [cytosol] + 0.127801 L-Methionine [cytosol] + 35.5403 H2O [cytosol] + 0.427934 L-Alanine [cytosol] + 0.211073 L-Threonine [cytosol] + 0.00309647 NADP [cytosol] + 0.00309647 Mg [cytosol] + 0.00309647 NAD [cytosol] + 0.00309647 Riboflavin [cytosol] + 40.1102 ATP [cytosol] + 0.200831 L-Aspartate [cytosol] + 0.50987 Glycine [cytosol] + 0.285438 L-Lysine [cytosol] + 0.179456 L-Serine [cytosol] + 0.00309647 Siroheme [cytosol] + 0.00309647 Fe2 [cytosol] + 0.0841036 CTP [cytosol] + 0.135407 GTP [cytosol] + 0.00309647 Putrescine [cytosol] + 0.00309647 Spermidine [cytosol] + 0.219088 L-Glutamate [cytosol] + 0.219088 L-Glutamine [cytosol] + 0.0214393 dATP [cytosol] + 0.0761465 L-Cysteine [cytosol] + 0.0214393 TTP [cytosol] + 0.375389 L-Leucine [cytosol] + 0.00309647 K [cytosol] + 0.00309647 S-Adenosyl-L-methionine [cytosol] + Protein_biosynthesis [cytosol] + 0.0908319 UTP [cytosol] + 0.120677 L-Tyrosine [cytosol] + DNA_replication [cytosol] + 0.00309647 Co2 [cytosol] + 0.200831 L-Asparagine [cytosol] + 0.0030965 H4MPT [cytosol] + 0.0030965 CoM [cytosol] + 0.00309647 FAD [cytosol] + 0.0472019 L-Tryptophan [cytosol] + 0.0106076 dCTP [cytosol] + 0.00309647 Pyridoxal_phosphate [cytosol] + 0.184355 L-Proline [cytosol] + 0.00309647 TPP [cytosol] + 0.0030965 HTP [cytosol] + 0.0030965 Methanofuran [cytosol] + RNA_transcription [cytosol] + 0.0030965 Coenzyme_F420 [cytosol] + 0.241799 L-Isoleucine [cytosol] + 0.154519 L-Phenylalanine [cytosol] + 0.0106076 dGTP [cytosol] + 0.0792636 L-Histidine [cytosol] + 0.00309647 Cl- [cytosol] + 0.352233 L-Valine [cytosol] + 0.00309647 fe3 [cytosol] + 0.00309647 GSH [cytosol] + 0.00309647 Ca2 [cytosol] + 0.00309647 Calomide [cytosol] + 0.00309647 ACP [cytosol] + 0.0030965 Factor_430 [cytosol] + 0.0030965 Coenzyme_F420-3 [cytosol] + 0.0030965 Molybdenum [cytosol] + 0.0030965 Archaellin [extracellular space] → 40 H [cytosol] + 39.9969 Phosphate [cytosol] + 40 ADP [cytosol] + 0.484612 PPi [cytosol] + 0.00309647 Dimethylbenzimidazole [cytosol] + 0.00309647 apo-ACP [cytosol] + Biomass [cytosol] + 0.00309647 Cobinamide [cytosol]

Boundary reactions, extracellular space, both ways: Mg; Phosphate; K; Fe2; Cl-; Co2; Thiamin; fe3; H2O; CO2; Zn2; Nicotinamide_ribonucleotide; Cu2; Mn2; Ca2; octadecenoate; NH3; H2S; Ni2; Molybdenum; Flagellin.

Boundary reactions, extracellular space, leaves the system: H; Nitrate; Na; L-Proline; Taurine; BET; HYXN; Cytosine; Uracil; Urea; ddca; Spermine; Dephospho-CoA; Cobinamide; Octadecanoate (n-C18:0); Oxidized_glutathione; Myristic_acid; Methane; Acetate; N2; CO; PACT; 4-Hydroxyphenylacetate; Indoleacetate.

Boundary reactions, extracellular space, closed by default: L-Glutamine; Formate; L-Alanine; D-Alanine.

Boundary reactions, cytosol, leaves the system: glycogenn-1; Biomass.

Boundary reactions, extracellular space, enters the system: H2.

Boundary reactions, cytosol, both ways: NDP-2-acetamino-2,4-dideoxy-5-O-methyl-hexos-5-ulo-1,5-pyranose; Membrane_lipid.